Glycerolipid metabolism in Beijerinckia indica subsp. indica ATCC 9039
Subsystem of KBase model GCF_000019845.1, a genome-scale metabolic model of Beijerinckia indica subsp. indica ATCC 9039. It holds 3 reactions and 10 genes.
The model file names no subsystems; reactions are grouped by the subsystem or pathway that their identifiers have in BiGG, VMH, KEGG or MetaCyc, so a group may be only a fragment of its pathway.

reaction | equation | compartment | EC | gene rule | PMID
ATP:glycerol 3-phosphotransferase | ATP + Glycerol ⇌ ADP + H+ + Glycerol-3-phosphate | cytosol | 2.7.1.30 | BIND_RS01930 | -
Glycerol:NAD+ oxidoreductase | NAD + Glycerol ⇌ NADH + H+ + D-Glyceraldehyde | cytosol | 1.1.1.-, 1.1.1.1, 1.1.1.21 | BIND_RS01885 and BIND_RS05810 and BIND_RS00880 and BIND_RS08965 and BIND_RS13295 and BIND_RS04620 and BIND_RS03945 | -
D-Glyceraldehyde:NAD+ oxidoreductase | H2O + NAD + D-Glyceraldehyde → NADH + 2 H+ + Glycerate | cytosol | 1.2.1.3 | BIND_RS14385 and BIND_RS00210 | -